One subsystem of Lactobacillus helveticus strain 459_LHEL (Tjmoutinho/Lactobacillus), a genome-scale metabolic model of Lactobacillus helveticus: 11 reactions and 12 genes.
The model file names no subsystems; reactions are grouped by the subsystem or pathway that their identifiers have in BiGG, VMH, KEGG or MetaCyc, so a group may be only a fragment of its pathway.

- ATP + L-Aspartate <=> ADP + 4-Phospho-L-aspartate in the cytosol. ATP:L-aspartate 4-phosphotransferase (EC 2.7.2.4), encoded by 1587_._24_._peg_._1130.
- NADPH + H+ + 4-Phospho-L-aspartate => NADP + Phosphate + L-Aspartate4-semialdehyde in the cytosol. L-Aspartate-4-semialdehyde:NADP+ oxidoreductase (phosphorylating) (EC 1.2.1.11), encoded by 1587_._24_._peg_._1131 or 1587_._24_._peg_._1131.
- NAD + L-Homoserine <=> NADH + H+ + L-Aspartate4-semialdehyde in the cytosol. L-Homoserine:NAD+ oxidoreductase (EC 1.1.1.3), encoded by 1587_._24_._peg_._1133 or 1587_._24_._peg_._1133.
- NADP + L-Homoserine <=> NADPH + H+ + L-Aspartate4-semialdehyde in the cytosol. L-Homoserine:NADP+ oxidoreductase (EC 1.1.1.3), encoded by 1587_._24_._peg_._1133 or 1587_._24_._peg_._1133.
- ATP + Glycerate <=> ADP + H+ + 3-Phosphoglycerate in the cytosol. ATP:(R)-glycerate 3-phosphotransferase (EC 2.7.1.31), encoded by 1587_._24_._peg_._1248 or 1587_._24_._peg_._1485.
- ATP + L-Homoserine <=> ADP + H+ + O-Phospho-L-homoserine in the cytosol. ATP:L-homoserine O-phosphotransferase (EC 2.7.1.39), encoded by 1587_._24_._peg_._1134.
- H2O + O-Phospho-L-homoserine => Phosphate + L-Threonine in the cytosol. O-phospho-L-homoserine phosphate-lyase (adding water;L-threonine-forming) (EC 4.2.3.1, 4.2.99.2), encoded by 1587_._24_._peg_._1132.
- NADP + Choline <=> NADPH + H+ + Betaine aldehyde in the cytosol. rxn12191 (EC 1.1.1.-, 1.1.1.1), encoded by 1587_._24_._peg_._11 or 1587_._24_._peg_._1517 or 1587_._24_._peg_._1518 or 1587_._24_._peg_._1618.
- NAD + Choline <=> NADH + H+ + Betaine aldehyde in the cytosol. choline dehydrogenase (EC 1.1.1.1), encoded by 1587_._24_._peg_._11 or 1587_._24_._peg_._1517 or 1587_._24_._peg_._1518 or 1587_._24_._peg_._1618.
- S-Adenosyl-homocysteine + H+ + Sarcosine => S-Adenosyl-L-methionine + Glycine in the cytosol. S-Adenosyl-L-methionine:glycine N-methyltransferase (EC 2.1.1.156, 2.1.1.162, 2.1.1.20), no gene assigned.
- H2O + Glycine + 5-10-Methylenetetrahydrofolate <=> L-Serine + Tetrahydrofolate in the cytosol. 5,10-Methylenetetrahydrofolate:glycine hydroxymethyltransferase (EC 2.1.2.1), encoded by 1587_._24_._peg_._1328.

Genes: 1587_._24_._peg_._1130, 1587_._24_._peg_._1248, 1587_._24_._peg_._1485, 1587_._24_._peg_._1328, 1587_._24_._peg_._1133, 1587_._24_._peg_._1131, 1587_._24_._peg_._1134, 1587_._24_._peg_._11, 1587_._24_._peg_._1517, 1587_._24_._peg_._1518, 1587_._24_._peg_._1618, 1587_._24_._peg_._1132

Subsystem: Glycine, serine and threonine metabolism